AGORA2 Campylobacter coli H8: Drug metabolism
Organism: Campylobacter coli H8
3 reactions and 2 genes.

- Chloramphenicol + H+ + NADPH <-> H2O + NADP+ + Nitrosochloramphenicol in the cytosol. Chloramphenicol Microbiota nitroreduction, encoded by 887310.3.274.peg or 887310.3.275.peg.
- Clonazepam + 3 H+ + 3 NADPH <-> 7-Aminoclonazepam + 2 H2O + 3 NADP+ in the cytosol. Clonazepam Microbiota nitroreduction, encoded by 887310.3.274.peg or 887310.3.275.peg.
- 3 H+ + 3 NADPH + Nitrazepam, Benzalin, Neozepam <-> 7-Amino Nitrozepam + 2 H2O + 3 NADP+ in the cytosol. Nitrazepam Microbiota nitroreduction, encoded by 887310.3.274.peg or 887310.3.275.peg.